Galactose metabolism in Bacillus thuringiensis serovar thuringiensis str IS5056
Subsystem of AGORA2 Bacillus thuringiensis serovar thuringiensis str IS5056, a genome-scale metabolic model of Bacillus thuringiensis serovar thuringiensis str IS5056, version 2.01. It holds 4 reactions and 13 genes.

1. Galactose-1-Phosphate Uridylyltransferase, EC 2.7.7.10, 2.7.7.64
   D-galactopyranose 1-phosphate + H+ + UTP ⇌ Diphosphate + UDP-D-galactose(2-)  (cytosol)
   Genes: H175_RS01135

2. UDPglucose 4-Epimerase, EC 5.1.3.2
   UDPglucose ⇌ UDP-D-galactose(2-)  (cytosol)
   Genes: H175_RS01535 or H175_RS26710 or H175_RS27670 or H175_RS32730

3. UTP-Glucose-1-Phosphate Uridylyltransferase, EC 2.7.7.9
   D-Glucose 1-phosphate + H+ + UTP ⇌ Diphosphate + UDPglucose  (cytosol)
   Genes: H175_RS33320 or H175_RS24840 or H175_RS26780

4. b-galactosidase, EC 3.2.1.23
   H2O + Lactose → D-Galactose + D-glucose  (cytosol)
   Genes: H175_RS31390 or H175_RS01570 or H175_RS13115 or H175_RS01530 or H175_RS31400

Genes: H175_RS01135, H175_RS33320, H175_RS24840, H175_RS26780, H175_RS31390, H175_RS01570, H175_RS13115, H175_RS01530, H175_RS31400, H175_RS01535, H175_RS26710, H175_RS27670, H175_RS32730